AGORA2 Staphylococcus aureus M1076: Unassigned
Organism: Staphylococcus aureus M1076
5 reactions and 4 genes.

- ATP + H+ + Propionate -> Propinol adenylate + Diphosphate in the cytosol. Propanoate:CoA ligase (AMP-forming) irreversible, encoded by U5I_RS10520.
- Propinol adenylate + CoA <-> AMP + H+ + Propanoyl-CoA in the cytosol. Propinol Adenylate:Coa Ligase (AMP-Forming) Ec:6.2.1.17 Ec:6.2.1.1, encoded by U5I_RS10520. MetaNetX MNXR5630.
- ATP + D-glycerate -> 3-Phospho-D-glycerate + ADP + H+ in the cytosol. ATP:(R)-Glycerate 3-Phosphotransferase Ec:2.7.1.31, encoded by U5I_RS14050 or U5I_RS05470. MetaNetX MNXR2756.
- Isocitrate + NADP+ <-> oxalatosuccinate(3-) + H+ + NADPH in the cytosol. Isocitrate:NADP+ Oxidoreductase (Decarboxylating) Ec:1.1.1.42, encoded by U5I_RS10330. KEGG R01899; MetaNetX MNXR105340.
- oxalatosuccinate(3-) + H+ -> 2-Oxoglutarate + CO2 in the cytosol. Oxalosuccinate:NADP+ Oxidoreductase (Decarboxylating) Ec:1.1.1.42, encoded by U5I_RS10330. KEGG R00268; MetaNetX MNXR105305.